Inositol phosphate metabolism in Staphylococcus aureus M1520
Subsystem of AGORA2 Staphylococcus aureus M1520, a genome-scale metabolic model of Staphylococcus aureus M1520, version 2.01. It holds 3 reactions and 1 gene.

reaction | equation | compartment | EC | gene rule | PMID
MI1PP: Myo-Inositol 1-Phosphatase | H2O + 1D-myo-inositol 1-phosphate(2-) -> myo-inositol + phosphate | cytosol | 3.1.3.25 | UEC_RS11520 | -
MI3PP: Myo-Inositol 3-Phosphatase | H2O + 1D-myo-inositol 3-phosphate(2-) -> myo-inositol + phosphate | cytosol | 3.1.3.25 | UEC_RS11520 | -
MI4PP: Myo-Inositol 4-Phosphatase | H2O + 1D-myo-inositol 4-phosphate(2-) -> myo-inositol + phosphate | cytosol | 3.1.3.25 | UEC_RS11520 | -